A KEGG organism pathway
Organism: Pimelobacter simplex (Prokaryotes > Bacteria > Actinomycetota > Pimelobacter) (part 2 of 2)
The steps and any description are KEGG's general ones. This genome's genes are matched to them by orthology.

Reaction sequence 14
2) Carbamoyl phosphate => N-Carbamoyl-L-aspartate. Carbamoyl phosphate + L-Aspartate <=> Orthophosphate + N-Carbamoyl-L-aspartate (R01397, EC 2.1.3.2). Catalysed by aspartate carbamoyltransferase catalytic subunit: KR76_14675.
3) N-Carbamoyl-L-aspartate => (S)-Dihydroorotate. (S)-Dihydroorotate + H2O <=> N-Carbamoyl-L-aspartate (R01993, EC 3.5.2.3). Catalysed by dihydroorotase: KR76_14670.
4) (S)-Dihydroorotate => Orotate. (S)-Dihydroorotate + Quinone <=> Orotate + Hydroquinone (R01868, EC 1.3.5.2). Catalysed by dihydroorotate dehydrogenase: KR76_14655.
5) Orotate + 5-Phospho-alpha-D-ribose 1-diphosphate => Orotidine 5'-phosphate. Orotidine 5'-phosphate + Diphosphate <=> Orotate + 5-Phospho-alpha-D-ribose 1-diphosphate (R01870, EC 2.4.2.10). Catalysed by orotate phosphoribosyltransferase: KR76_23655.
6) Orotidine 5'-phosphate => UMP. Orotidine 5'-phosphate <=> UMP + CO2 (R00965, EC 4.1.1.23). Catalysed by orotidine-5'-phosphate decarboxylase: KR76_14645.

Reaction sequence 15 (genes listed for only part of it)
1) Chorismate <=> Isochorismate. Reaction R01717. No gene is listed for this step.
2) Isochorismate => 2-Succinyl-5-enolpyruvyl-6-hydroxy-3-cyclohexene-1-carboxylate. Isochorismate + 2-Oxoglutarate <=> 2-Succinyl-5-enolpyruvyl-6-hydroxy-3-cyclohexene-1-carboxylate + CO2 (R08165, EC 2.2.1.9). Catalysed by 2-succinyl-5-enolpyruvyl-6-hydroxy-3-cyclohexene-1-carboxylate synthase: KR76_03770.
3) 2-Succinyl-5-enolpyruvyl-6-hydroxy-3-cyclohexene-1-carboxylate => (1R,6R)-6-Hydroxy-2-succinylcyclohexa-2,4-diene-1-carboxylate. Reaction R08166. No gene is listed for this step.
4) (1R,6R)-6-Hydroxy-2-succinylcyclohexa-2,4-diene-1-carboxylate => 2-Succinylbenzoate. 2-Succinylbenzoate + H2O <=> (1R,6R)-6-Hydroxy-2-succinylcyclohexa-2,4-diene-1-carboxylate (R04031, EC 4.2.1.113). Catalysed by o-succinylbenzoate synthase: KR76_03765, KR76_09440, KR76_09645, KR76_20985.
5) 2-Succinylbenzoate => 2-Succinylbenzoyl-CoA. ATP + 2-Succinylbenzoate + CoA <=> AMP + Diphosphate + 2-Succinylbenzoyl-CoA (R04030, EC 6.2.1.26). Catalysed by o-succinylbenzoate---CoA ligase: KR76_03760.
6) 2-Succinylbenzoyl-CoA => 1,4-Dihydroxy-2-naphthoyl-CoA. 2-Succinylbenzoyl-CoA <=> 1,4-Dihydroxy-2-naphthoyl-CoA + H2O (R07263, EC 4.1.3.36). Catalysed by naphthoate synthase: KR76_02815.
7) 1,4-Dihydroxy-2-naphthoyl-CoA => 1,4-Dihydroxy-2-naphthoate. Reaction R07262. No gene is listed for this step.
8) 1,4-Dihydroxy-2-naphthoate + all-trans-Polyprenyl diphosphate => Demethylmenaquinol. all-trans-Polyprenyl diphosphate + 1,4-Dihydroxy-2-naphthoate <=> Demethylmenaquinol + Diphosphate + CO2 (R10757, EC 2.5.1.74). Catalysed by 1,4-dihydroxy-2-naphthoate polyprenyltransferase: KR76_03745.
9) Demethylmenaquinol => Menaquinol. Demethylmenaquinol + S-Adenosyl-L-methionine <=> Menaquinol + S-Adenosyl-L-homocysteine (R09736, EC 2.1.1.163). Catalysed by demethylmenaquinone methyltransferase / 2-methoxy-6-polyprenyl-1,4-benzoquinol methylase: KR76_03795.

Reaction sequence 16 (genes listed for only part of it)
1) Sulfur-carrier protein => Adenylyl-[sulfur-carrier protein]. Reaction R07459. No gene is listed for this step.
2) Adenylyl-[sulfur-carrier protein] => Thiocarboxy-[sulfur-carrier protein]. Reaction R07461. No gene is listed for this step.
3) New starting compound: Glycine => Iminoglycine. Glycine + Oxygen <=> Iminoglycine + Hydrogen peroxide (R07463, EC 1.4.3.19). Catalysed by glycine oxidase: KR76_06350.
4) 1-Deoxy-D-xylulose 5-phosphate + Iminoglycine + Thiocarboxy-[sulfur-carrier protein] => 2-[(2R,5Z)-2-Carboxy-4-methylthiazol-5(2H)-ylidene]ethyl phosphate. 1-Deoxy-D-xylulose 5-phosphate + Iminoglycine + Thiocarboxy-[sulfur-carrier protein] <=> 2-[(2R,5Z)-2-Carboxy-4-methylthiazol-5(2H)-ylidene]ethyl phosphate + Sulfur-carrier protein + 2 H2O (R10247, EC 2.8.1.10). Catalysed by thiazole synthase: KR76_06360.
5) 2-[(2R,5Z)-2-Carboxy-4-methylthiazol-5(2H)-ylidene]ethyl phosphate => 2-(2-Carboxy-4-methylthiazol-5-yl)ethyl phosphate. Reaction R09977. No gene is listed for this step.
6) New starting compound: Aminoimidazole ribotide => 4-Amino-2-methyl-5-(phosphooxymethyl)pyrimidine. Aminoimidazole ribotide + S-Adenosyl-L-methionine <=> 4-Amino-2-methyl-5-(phosphooxymethyl)pyrimidine + 5'-Deoxyadenosine + L-Methionine + Formate + CO (R03472, EC 4.1.99.17). Catalysed by phosphomethylpyrimidine synthase: KR76_06375.
7) 4-Amino-2-methyl-5-(phosphooxymethyl)pyrimidine => 4-Amino-5-hydroxymethyl-2-methylpyrimidine diphosphate. ATP + 4-Amino-2-methyl-5-(phosphooxymethyl)pyrimidine <=> ADP + 4-Amino-5-hydroxymethyl-2-methylpyrimidine diphosphate (R04509, EC 2.7.4.7). Catalysed by hydroxymethylpyrimidine/phosphomethylpyrimidine kinase: KR76_06370.
8) 4-Amino-5-hydroxymethyl-2-methylpyrimidine diphosphate + 2-(2-Carboxy-4-methylthiazol-5-yl)ethyl phosphate => Thiamin monophosphate. 4-Amino-5-hydroxymethyl-2-methylpyrimidine diphosphate + 2-(2-Carboxy-4-methylthiazol-5-yl)ethyl phosphate <=> Thiamin monophosphate + Diphosphate + CO2 (R10712, EC 2.5.1.3). Catalysed by thiamine-phosphate pyrophosphorylase: KR76_06345.
9) Thiamin monophosphate => Thiamin diphosphate. ATP + Thiamin monophosphate <=> ADP + Thiamin diphosphate (R00617, EC 2.7.4.16). Catalysed by thiamine-monophosphate kinase: KR76_18400.

Reaction sequence 17 (genes listed for only part of it)
1) GTP => (8S)-3',8-Cyclo-7,8-dihydroguanosine 5'-triphosphate. GTP + S-Adenosyl-L-methionine + Reduced acceptor <=> (8S)-3',8-Cyclo-7,8-dihydroguanosine 5'-triphosphate + 5'-Deoxyadenosine + L-Methionine + Acceptor (R09394, EC 4.1.99.22). Catalysed by GTP 3',8-cyclase: KR76_13820.
2) (8S)-3',8-Cyclo-7,8-dihydroguanosine 5'-triphosphate => Precursor Z. (8S)-3',8-Cyclo-7,8-dihydroguanosine 5'-triphosphate + H2O <=> Precursor Z + Diphosphate (R11372, EC 4.6.1.17). Catalysed by cyclic pyranopterin monophosphate synthase: KR76_05065.
3) Precursor Z => Molybdopterin. Precursor Z + 2 Thiocarboxy-[sulfur-carrier protein] <=> Molybdopterin + 2 Sulfur-carrier protein (R09395, EC 2.8.1.12). Catalysed by molybdopterin synthase catalytic subunit: KR76_09355.
4) Molybdopterin => Adenylated molybdopterin. Reaction R09726. No gene is listed for this step.
5) Adenylated molybdopterin => Molybdoenzyme molybdenum cofactor. Reaction R09735. No gene is listed for this step.

Further reactions
* Cobalt-sirohydrochlorin => Cobalt-factor III. Cobalt-sirohydrochlorin + S-Adenosyl-L-methionine <=> Cobalt-factor III + S-Adenosyl-L-homocysteine (R05808, EC 2.1.1.151). Catalysed by precorrin-2 C20-methyltransferase / precorrin-3B C17-methyltransferase: KR76_17050.
* Cobalt-precorrin 4 => Cobalt-precorrin 5A. Cobalt-precorrin 4 + S-Adenosyl-L-methionine <=> Cobalt-precorrin 5A + S-Adenosyl-L-homocysteine (R05810, EC 2.1.1.271). Catalysed by precorrin-4/cobalt-precorrin-4 C11-methyltransferase: KR76_17060.
* Cobalt-precorrin 6 => Cobalt-dihydro-precorrin 6. Cobalt-precorrin 6 + NADH + H+ <=> Cobalt-dihydro-precorrin 6 + NAD+ (R05812, EC 1.3.1.106). Catalysed by precorrin-6A/cobalt-precorrin-6A reductase: KR76_17130.
* Cobalt-dihydro-precorrin 6 => Cobalt-precorrin 7. Cobalt-dihydro-precorrin 6 + S-Adenosyl-L-methionine <=> Cobalt-precorrin 7 + S-Adenosyl-L-homocysteine + CO2 (R07774, EC 2.1.1.196). Catalysed by precorrin-6B C5,15-methyltransferase / cobalt-precorrin-6B C5,C15-methyltransferase: KR76_17055.
* Cobalt-precorrin 7 => Cobalt-precorrin 8. Cobalt-precorrin 7 + S-Adenosyl-L-methionine <=> Cobalt-precorrin 8 + S-Adenosyl-L-homocysteine (R07775, EC 2.1.1.289). Catalysed by precorrin-6B C5,15-methyltransferase / cobalt-precorrin-6B C5,C15-methyltransferase: KR76_17055.
* Cobalt-precorrin 8 <=> Cobyrinate (R05814, EC 5.4.99.60). Catalysed by precorrin-8X/cobalt-precorrin-8 methylmutase: KR76_17045.
* Cobyrinate => Cob(II)yrinate a,c diamide. Cobyrinate + 2 L-Glutamine + 2 ATP + 2 H2O <=> Cob(II)yrinate a,c diamide + 2 L-Glutamate + 2 ADP + 2 Orthophosphate (R05815, EC 6.3.5.11). Catalysed by cobyrinic acid a,c-diamide synthase: KR76_17080.
* Malonyl-[acp] methyl ester => 3-Ketoglutaryl-[acp] methyl ester. Malonyl-[acp] methyl ester + Malonyl-[acyl-carrier protein] <=> 3-Ketoglutaryl-[acp] methyl ester + CO2 + Acyl-carrier protein (R10115, EC 2.3.1.179). Catalysed by 3-oxoacyl-[acyl-carrier-protein] synthase II: KR76_18740.
* 3-Ketoglutaryl-[acp] methyl ester => 3-Hydroxyglutaryl-[acp] methyl ester. 3-Ketoglutaryl-[acp] methyl ester + NADPH + H+ <=> 3-Hydroxyglutaryl-[acp] methyl ester + NADP+ (R10116, EC 1.1.1.100). Catalysed by 3-oxoacyl-[acyl-carrier protein] reductase: KR76_03875, KR76_08005.
* Glutaryl-[acp] methyl ester => 3-Ketopimeloyl-[acp] methyl ester. Glutaryl-[acp] methyl ester + Malonyl-[acyl-carrier protein] <=> 3-Ketopimeloyl-[acp] methyl ester + CO2 + Acyl-carrier protein (R10119, EC 2.3.1.179). Catalysed by 3-oxoacyl-[acyl-carrier-protein] synthase II: KR76_18740.
* 3-Ketopimeloyl-[acp] methyl ester => 3-Hydroxypimeloyl-[acp] methyl ester. 3-Ketopimeloyl-[acp] methyl ester + NADPH + H+ <=> 3-Hydroxypimeloyl-[acp] methyl ester + NADP+ (R10120, EC 1.1.1.100). Catalysed by 3-oxoacyl-[acyl-carrier protein] reductase: KR76_03875, KR76_08005.
* GTP => 2,5-Diamino-6-(5-phospho-D-ribosylamino)pyrimidin-4(3H)-one. GTP + 4 H2O <=> Formate + 2,5-Diamino-6-(5-phospho-D-ribosylamino)pyrimidin-4(3H)-one + 2 Orthophosphate (R00425, EC 3.5.4.25). Catalysed by GTP cyclohydrolase II: KR76_26255; 3,4-dihydroxy 2-butanone 4-phosphate synthase / GTP cyclohydrolase II: KR76_12370.
* 2,5-Diamino-6-(5-phospho-D-ribosylamino)pyrimidin-4(3H)-one => 5-Amino-6-(5'-phosphoribosylamino)uracil. 2,5-Diamino-6-(5-phospho-D-ribosylamino)pyrimidin-4(3H)-one + H2O <=> 5-Amino-6-(5'-phosphoribosylamino)uracil + Ammonia (R03459, EC 3.5.4.26). Catalysed by diaminohydroxyphosphoribosylaminopyrimidine deaminase / 5-amino-6-(5-phosphoribosylamino)uracil reductase: KR76_12360.
* 5-Amino-6-(5'-phosphoribosylamino)uracil => 5-Amino-6-(5'-phospho-D-ribitylamino)uracil. 5-Amino-6-(5'-phospho-D-ribitylamino)uracil + NADP+ <=> 5-Amino-6-(5'-phosphoribosylamino)uracil + NADPH + H+ (R03458, EC 1.1.1.193). Catalysed by diaminohydroxyphosphoribosylaminopyrimidine deaminase / 5-amino-6-(5-phosphoribosylamino)uracil reductase: KR76_12360.
* D-Ribulose 5-phosphate => L-3,4-Dihydroxybutan-2-one 4-phosphate. D-Ribulose 5-phosphate <=> L-3,4-Dihydroxybutan-2-one 4-phosphate + Formate (R07281, EC 4.1.99.12). Catalysed by 3,4-dihydroxy 2-butanone 4-phosphate synthase / GTP cyclohydrolase II: KR76_12370.
* 6,7-Dimethyl-8-(D-ribityl)lumazine => Riboflavin. 2 6,7-Dimethyl-8-(D-ribityl)lumazine <=> Riboflavin + 5-Amino-6-(1-D-ribitylamino)uracil (R00066, EC 2.5.1.9). Catalysed by riboflavin synthase: KR76_12365.
* Riboflavin => FMN. ATP + Riboflavin <=> ADP + FMN (R00549, EC 2.7.1.26). Catalysed by riboflavin kinase / FMN adenylyltransferase: KR76_10765.
* FMN => FAD. ATP + FMN <=> Diphosphate + FAD (R00161, EC 2.7.7.2). Catalysed by riboflavin kinase / FMN adenylyltransferase: KR76_10765.
* 2-Methoxy-6-all-trans-polyprenyl-1,4-benzoquinol => 5-Methoxy-2-methyl-3-(all-trans-polyprenyl)benzene-1,4-diol. S-Adenosyl-L-methionine + 2-Methoxy-6-all-trans-polyprenyl-1,4-benzoquinol <=> S-Adenosyl-L-homocysteine + 5-Methoxy-2-methyl-3-(all-trans-polyprenyl)benzene-1,4-diol (R09737, EC 2.1.1.201). Catalysed by demethylmenaquinone methyltransferase / 2-methoxy-6-polyprenyl-1,4-benzoquinol methylase: KR76_03795.
* L-Tryptophan => L-Formylkynurenine. L-Tryptophan + Oxygen <=> L-Formylkynurenine (R00678, EC 1.13.11.11). Catalysed by tryptophan 2,3-dioxygenase: KR76_18135.
* D-Fructose 6-phosphate => D-Mannose 6-phosphate. D-Mannose 6-phosphate <=> D-Fructose 6-phosphate (R00772, EC 5.3.1.8). Catalysed by mannose-6-phosphate isomerase: KR76_22510.
* GDP-mannose <=> GDP-L-galactose (R00889, EC 5.1.3.18). Catalysed by GDP-D-mannose 3', 5'-epimerase: KR76_22870.
* D-Glucose 1-phosphate => UDP-glucose. UTP + D-Glucose 1-phosphate <=> Diphosphate + UDP-glucose (R00289, EC 2.7.7.9). Catalysed by UTP--glucose-1-phosphate uridylyltransferase: KR76_05055.
* UDP-glucose => UDP-glucuronate. UDP-glucose + H2O + 2 NAD+ <=> UDP-glucuronate + 2 NADH + 2 H+ (R00286, EC 1.1.1.22). Catalysed by UDPglucose 6-dehydrogenase: KR76_22540.
* 2-Oxo-3-hydroxy-4-phosphobutanoate <=> O-Phospho-4-hydroxy-L-threonine. O-Phospho-4-hydroxy-L-threonine + 2-Oxoglutarate <=> 2-Oxo-3-hydroxy-4-phosphobutanoate + L-Glutamate (R05085, EC 2.6.1.52). Catalysed by phosphoserine aminotransferase: KR76_04670.
* Thiamin monophosphate => Thiamine. Thiamin monophosphate + H2O <=> Thiamine + Orthophosphate (R02135, EC 3.1.3.1). Catalysed by alkaline phosphatase: KR76_20885.
* (2S)-2-Phospholactate => (2S)-Lactyl-2-diphospho-5'-guanosine. (2S)-2-Phospholactate + GTP <=> (2S)-Lactyl-2-diphospho-5'-guanosine + Diphosphate (R09397, EC 2.7.7.68). Catalysed by 2-phospho-L-lactate/phosphoenolpyruvate guanylyltransferase: KR76_18435.
* (2S)-Lactyl-2-diphospho-5'-guanosine + 7,8-Didemethyl-8-hydroxy-5-deazariboflavin => Coenzyme F420-0. 7,8-Didemethyl-8-hydroxy-5-deazariboflavin + (2S)-Lactyl-2-diphospho-5'-guanosine <=> Coenzyme F420-0 + GMP (R09398, EC 2.7.8.28). Catalysed by LPPG:FO 2-phospho-L-lactate transferase: KR76_19800.
* 6-Amino-6-deoxyfutalosine => Futalosine. 6-Amino-6-deoxyfutalosine + H2O <=> Futalosine + Ammonia (R10695, EC 3.5.4.40). Catalysed by aminodeoxyfutalosine deaminase: KR76_08375.
* 3-Aminopropanal => beta-Alanine. 3-Aminopropanal + NAD+ + H2O <=> beta-Alanine + NADH + H+ (R00904, EC 1.2.1.3). Catalysed by aldehyde dehydrogenase (NAD+): KR76_04960, KR76_06790, KR76_20520, KR76_24860.
* 8-Amino-7-(carboxyamino)nonanoate => Dethiobiotin. 8-Amino-7-(carboxyamino)nonanoate + ATP <=> Dethiobiotin + ADP + Orthophosphate (R12934, EC 6.3.3.3). Catalysed by dethiobiotin synthetase: KR76_18700.
* 5,10-Methylenetetrahydrofolate <=> 5,10-Methenyltetrahydrofolate. 5,10-Methylenetetrahydrofolate + NADP+ <=> 5,10-Methenyltetrahydrofolate + NADPH (R01220, EC 1.5.1.5). Catalysed by methylenetetrahydrofolate dehydrogenase (NADP+) / methenyltetrahydrofolate cyclohydrolase: KR76_07010.
* 5,10-Methenyltetrahydrofolate <=> 10-Formyltetrahydrofolate. 5,10-Methenyltetrahydrofolate + H2O <=> 10-Formyltetrahydrofolate + H+ (R01655, EC 3.5.4.9). Catalysed by methylenetetrahydrofolate dehydrogenase (NADP+) / methenyltetrahydrofolate cyclohydrolase: KR76_07010.
* D-Ribose 5-phosphate + D-Glyceraldehyde 3-phosphate + L-Glutamine => Pyridoxal phosphate. D-Ribose 5-phosphate + D-Glyceraldehyde 3-phosphate + L-Glutamine <=> Pyridoxal phosphate + L-Glutamate + 3 H2O + Orthophosphate (R10089, EC 4.3.3.6). Catalysed by pyridoxal 5'-phosphate synthase pdxS subunit: KR76_14895; pyridoxal 5'-phosphate synthase pdxT subunit: KR76_14865.
* Chorismate => 4-Amino-4-deoxychorismate. Chorismate + L-Glutamine <=> 4-Amino-4-deoxychorismate + L-Glutamate (R01716, EC 2.6.1.85). Catalysed by para-aminobenzoate synthetase: KR76_01375.
* Phylloquinone => Phylloquinol. Phylloquinone + NADH + H+ <=> Phylloquinol + NAD+ (R03816, EC 1.6.5.2). Catalysed by NAD(P)H dehydrogenase (quinone): KR76_02070, KR76_09860, KR76_17120.
* Heme => Heme O. Heme + H2O + trans,trans-Farnesyl diphosphate <=> Heme O + Diphosphate (R07411, EC 2.5.1.141). Catalysed by heme o synthase: KR76_14000.
* Heme O => Heme A. Heme O + H2O + 2 Acceptor <=> Heme A + 2 Reduced acceptor (R07412, EC 1.17.99.9). Catalysed by heme a synthase: KR76_13995.
* GTP => 7,8-Dihydroneopterin 3'-triphosphate. GTP + H2O <=> 7,8-Dihydroneopterin 3'-triphosphate + Formate (R00424, EC 3.5.4.16). Catalysed by GTP cyclohydrolase IA: KR76_03290.
* 4-Methyl-5-(2-phosphooxyethyl)thiazole + 4-Amino-5-hydroxymethyl-2-methylpyrimidine diphosphate => Thiamin monophosphate. 4-Amino-5-hydroxymethyl-2-methylpyrimidine diphosphate + 4-Methyl-5-(2-phosphooxyethyl)thiazole <=> Diphosphate + Thiamin monophosphate (R03223, EC 2.5.1.3). Catalysed by thiamine-phosphate pyrophosphorylase: KR76_06345.
* Menaquinone => Menaquinol. Menaquinone + H+ + NADH <=> Menaquinol + NAD+ (R02964, EC 1.6.5.2). Catalysed by NAD(P)H dehydrogenase (quinone): KR76_02070, KR76_09860, KR76_17120.
* NAD+ => NADP+. ATP + NAD+ <=> ADP + NADP+ (R00104, EC 2.7.1.23). Catalysed by NAD+ kinase: KR76_12570.
* Dihydrofolate <=> Folate. Dihydrofolate + NAD+ <=> Folate + NADH + H+ (R02235, EC 1.5.1.3). Catalysed by dihydrofolate reductase: KR76_15650.
* Folate => Tetrahydrofolate. Tetrahydrofolate + 2 NAD+ <=> Folate + 2 NADH + 2 H+ (R00937, EC 1.5.1.3). Catalysed by dihydrofolate reductase: KR76_15650.
* Tetrahydrofolate <=> THF-L-glutamate. ATP + Tetrahydrofolate + L-Glutamate <=> ADP + Orthophosphate + THF-L-glutamate (R00942, EC 6.3.2.17). Catalysed by dihydrofolate synthase / folylpolyglutamate synthase: KR76_08640.
* Folate => Tetrahydrofolate. Tetrahydrofolate + 2 NADP+ <=> Folate + 2 NADPH + 2 H+ (R00940, EC 1.5.1.3). Catalysed by dihydrofolate reductase: KR76_15650.
* Dihydrofolate <=> Folate. Dihydrofolate + NADP+ <=> Folate + NADPH + H+ (R02236, EC 1.5.1.3). Catalysed by dihydrofolate reductase: KR76_15650.
* 4-Amino-5-hydroxymethyl-2-methylpyrimidine => 4-Amino-2-methyl-5-(phosphooxymethyl)pyrimidine. ATP + 4-Amino-5-hydroxymethyl-2-methylpyrimidine <=> ADP + 4-Amino-2-methyl-5-(phosphooxymethyl)pyrimidine (R03471, EC 2.7.1.49). Catalysed by hydroxymethylpyrimidine/phosphomethylpyrimidine kinase: KR76_06370.
* Enzyme N6-(dihydrolipoyl)lysine <=> Enzyme N6-(lipoyl)lysine. Enzyme N6-(dihydrolipoyl)lysine + NAD+ <=> Enzyme N6-(lipoyl)lysine + NADH + H+ (R07618, EC 1.8.1.4). Catalysed by dihydrolipoyl dehydrogenase: KR76_20325.
* Pyridoxal <=> Pyridoxal phosphate. ATP + Pyridoxal <=> ADP + Pyridoxal phosphate (R00174, EC 2.7.1.35). Catalysed by pyridoxine kinase: KR76_21610.
* L-Methionine => S-Adenosyl-L-methionine. Orthophosphate + Diphosphate + S-Adenosyl-L-methionine <=> ATP + L-Methionine + H2O (R00177, EC 2.5.1.6). Catalysed by S-adenosylmethionine synthetase: KR76_14615.
* Cob(I)alamin => Cobamide coenzyme. ATP + Cob(I)alamin <=> Triphosphate + Cobamide coenzyme (R01492, EC 2.5.1.17). Catalysed by cob(I)alamin adenosyltransferase: KR76_10525; cob(I)alamin adenosyltransferase: KR76_17075.
* Pyridoxine <=> Pyridoxine phosphate. ATP + Pyridoxine <=> ADP + Pyridoxine phosphate (R01909, EC 2.7.1.35). Catalysed by pyridoxine kinase: KR76_21610.
* 3-(4-Hydroxyphenyl)pyruvate => Homogentisate. 3-(4-Hydroxyphenyl)pyruvate + Oxygen <=> Homogentisate + CO2 (R02521, EC 1.13.11.27). Catalysed by 4-hydroxyphenylpyruvate dioxygenase: KR76_25000.
* Reduced FMN => Dimethylbenzimidazole. Reduced FMN + Oxygen <=> Dimethylbenzimidazole + D-Erythrose 4-phosphate + H2O (R09083, EC 1.13.11.79). Catalysed by 5,6-dimethylbenzimidazole synthase: KR76_17070.
* Octanoic acid => [Lipoyl-carrier protein E2]-N6-octanoyl-L-lysine. ATP + Octanoic acid + Lipoyl-carrier protein E2 <=> [Lipoyl-carrier protein E2]-N6-octanoyl-L-lysine + AMP + Diphosphate (R12429, EC 6.3.1.20). Catalysed by lipoate---protein ligase: KR76_02850.
* 7,8-Dihydrobiopterin => Tetrahydrobiopterin. Tetrahydrobiopterin + NADP+ <=> 7,8-Dihydrobiopterin + NADPH + H+ (R11765, EC 1.5.1.3). Catalysed by dihydrofolate reductase: KR76_15650.
* THF-polyglutamate <=> THF-polyglutamate. ATP + THF-polyglutamate(n) + L-Glutamate <=> ADP + Orthophosphate + THF-polyglutamate(n+1) (R04241, EC 6.3.2.17). Catalysed by dihydrofolate synthase / folylpolyglutamate synthase: KR76_08640.

This pathway is Biosynthesis of cofactors - Pimelobacter simplex.
KEGG pathway psim01240

Modules complete in this genome
* Tetrahydrofolate biosynthesis, GTP => THF (M00126)
* Adenine ribonucleotide biosynthesis, IMP => ADP,ATP (M00049)
* Pyrimidine ribonucleotide biosynthesis, UMP => UDP/UTP,CDP/CTP (M00052)
* NAD biosynthesis, aspartate => quinolinate => NAD (M00115)
* Pantothenate biosynthesis, valine/L-aspartate => pantothenate (M00119)
* Coenzyme A biosynthesis, pantothenate => CoA (M00120)
* Cobalamin biosynthesis, cobyrinate a,c-diamide => cobalamin (M00122)
* Biotin biosynthesis, pimeloyl-ACP/CoA => biotin (M00123)
* Siroheme biosynthesis, glutamyl-tRNA => siroheme (M00846)
* Lipoic acid biosynthesis, plants and bacteria, octanoyl-ACP => dihydrolipoyl-E2/H (M00881)
* Heme biosynthesis, bacteria, glutamyl-tRNA => coproporphyrin III => heme (M00926)
* Pyridoxal phosphate biosynthesis, R5P + glyceraldehyde-3P + glutamine => pyridoxal-P (M00916)
